Vitamin B6 metabolism in Mycobacterium abscessus 4S 0303
Subsystem of AGORA2 Mycobacterium abscessus 4S 0303, a genome-scale metabolic model of Mycobacterium abscessus 4S 0303, version 2.01. It holds 8 reactions and 13 genes.
Reactions are grouped by the subsystem they have in other AGORA2 strains.

- D-Erythrose 4-phosphate + H2O + NAD+ <-> 4-Phospho-D-erythronate + 2 H+ + NADH in the cytoplasm. Erythrose 4-phosphate dehydrogenase (EC 1.2.1.72), encoded by 1001722.3.2476.peg.
- 4-Phospho-D-erythronate + NAD+ <-> H+ + NADH + 2-Oxo-3-hydroxy-4-phosphobutanoate in the cytoplasm. Erythronate 4-phosphate (4per) dehydrogenase (EC 1.1.1.290), encoded by 1001722.3.3016_4.peg or 1001722.3.4159_4.peg or 1001722.3.4238_4.peg.
- L-glutamate + 2-Oxo-3-hydroxy-4-phosphobutanoate <-> 2-Oxoglutarate + O-Phospho-4-hydroxy-L-threonine in the cytoplasm. O-Phospho-4-hydroxy-L-threonine:2-oxoglutarate aminotransferase (EC 2.6.1.52), encoded by 1001722.3.1209.peg.
- H2O + O-Phospho-4-hydroxy-L-threonine -> 4-Hydroxy-L-threonine + phosphate in the cytoplasm. 4-Hydroxy-L-threonine synthase (EC 4.2.3.1), encoded by HJ81_RS14785.
- O2 + Pyridoxine 5-phosphate -> Hydrogen peroxide + Pyridoxal 5-phosphate in the cytoplasm. Pyridoxine 5-Phosphate Oxidase (EC 1.4.3.5), encoded by 1001722.3.1214.peg or 1001722.3.3592.peg.
- NAD+ + Pyridoxine 5-phosphate -> H+ + NADH + Pyridoxal 5-phosphate in the cytoplasm. pyridoxine 5-phosphate oxidase (anaerboic (EC 1.4.3.5), no gene assigned.
- Glyceraldehyde 3-phosphate + L-glutamine + D-ribulose 5-phosphate(2-) -> L-glutamate + 3 H2O + H+ + phosphate + Pyridoxal 5-phosphate in the cytoplasm. Pyridoxine biosynthesis glutamine amidotransferase (EC 2.4.2.-), encoded by HJ81_RS10490 or HJ81_RS10480.
- H2O + O2 + Pyridoxamine 5-phosphate -> Hydrogen peroxide + Ammonium + Pyridoxal 5-phosphate in the cytoplasm. Pyridoxamine 5-Phosphate Oxidase (EC 1.4.3.5), encoded by HJ81_RS04970 or HJ81_RS17160 or HJ81_RS05655.